Thiamine metabolism in Ligilactobacillus saerimneri 30a
Subsystem of Lactobacillus saerimneri 30a (Tjmoutinho/Lactobacillus), a genome-scale metabolic model of Ligilactobacillus saerimneri 30a. It holds 4 reactions and 3 genes.
The model file names no subsystems; reactions are grouped by the subsystem or pathway that their identifiers have in BiGG, VMH, KEGG or MetaCyc, so a group may be only a fragment of its pathway.

reaction | equation | compartment | EC | gene rule | PMID
Thiamin hydrolase | H2O + Thiamin → H+ + Toxopyrimidine + 4-Methyl-5--2-hydroxyethyl-thiazole | cytosol | 3.5.99.2 | 1227363_._6_._peg_._1490 | -
1-Deoxy-D-xylulose-5-phosphate pyruvate-lyase (carboxylating) | Pyruvate + H+ + Glyceraldehyde3-phosphate → CO2 + 1-deoxy-D-xylulose5-phosphate | cytosol | 2.2.1.7 | 1227363_._6_._peg_._506 | -
ATP:thiamin-phosphate phosphotransferase | ATP + H+ + Thiamine phosphate ⇌ ADP + TPP | cytosol | 2.7.4.16 | 1227363_._6_._peg_._1192 | -
ATP:thiamine diphosphotransferase | ATP + Thiamin → AMP + TPP + H+ | cytosol | 2.7.6.2 | - | -